# Valine, leucine and isoleucine degradation - Thermus thermophilus HB8
KEGG pathway ttj00280
Organism: Thermus thermophilus HB8 (Prokaryotes > Bacteria > Deinococcota > Thermus)
Derived from the reference map by orthology, which does not show that the pathway is active here.
Class: Metabolism > Amino acid metabolism

## Leucine degradation, leucine => acetoacetate + acetyl-CoA (module M00036, partly present)
(1) L-Leucine <=> 4-Methyl-2-oxopentanoate. L-Leucine + 2-Oxoglutarate <=> 4-Methyl-2-oxopentanoate + L-Glutamate (R01090, EC 2.6.1.42). Catalysed by branched-chain amino acid aminotransferase: TTHA0124.
(2) 4-Methyl-2-oxopentanoate + Enzyme N6-(lipoyl)lysine => [Dihydrolipoyllysine-residue (2-methylpropanoyl)transferase] S-(3-methylbutanoyl)dihydrolipoyllysine. 4-Methyl-2-oxopentanoate + Thiamin diphosphate <=> 3-Methyl-1-hydroxybutyl-ThPP + CO2 (R07601, EC 1.2.4.4). Catalysed by 2-oxoisovalerate dehydrogenase E1 component subunit alpha: TTHA0229; 2-oxoisovalerate dehydrogenase E1 component subunit beta: TTHA0230. Then: 3-Methyl-1-hydroxybutyl-ThPP + Enzyme N6-(lipoyl)lysine <=> [Dihydrolipoyllysine-residue (2-methylpropanoyl)transferase] S-(3-methylbutanoyl)dihydrolipoyllysine + Thiamin diphosphate (R07602, EC 1.2.4.4). Catalysed by 2-oxoisovalerate dehydrogenase E1 component subunit alpha: TTHA0229; 2-oxoisovalerate dehydrogenase E1 component subunit beta: TTHA0230.
(3) [Dihydrolipoyllysine-residue (2-methylpropanoyl)transferase] S-(3-methylbutanoyl)dihydrolipoyllysine => 3-Methylbutanoyl-CoA + Enzyme N6-(dihydrolipoyl)lysine. 3-Methylbutanoyl-CoA + Enzyme N6-(dihydrolipoyl)lysine <=> CoA + [Dihydrolipoyllysine-residue (2-methylpropanoyl)transferase] S-(3-methylbutanoyl)dihydrolipoyllysine (R04097, EC 2.3.1.168). Catalysed by 2-oxoisovalerate dehydrogenase E2 component (dihydrolipoyl transacylase): TTHA0232.
(4) Enzyme N6-(dihydrolipoyl)lysine => Enzyme N6-(lipoyl)lysine. Enzyme N6-(dihydrolipoyl)lysine + NAD+ <=> Enzyme N6-(lipoyl)lysine + NADH + H+ (R07618, EC 1.8.1.4). Catalysed by dihydrolipoyl dehydrogenase: TTHA0287, TTHA0233.
(5) From the product of step 3: 3-Methylbutanoyl-CoA => 3-Methylcrotonyl-CoA. 3-Methylbutanoyl-CoA + FAD <=> 3-Methylcrotonyl-CoA + FADH2 (R04095, EC 1.3.8.7). Catalysed by acyl-CoA dehydrogenase: TTHB015, TTHA1144.
(6) 3-Methylcrotonyl-CoA => 3-Methylglutaconyl-CoA. Reaction R04138. No gene is listed for this step.
(7) 3-Methylglutaconyl-CoA <=> (S)-3-Hydroxy-3-methylglutaryl-CoA. Reaction R02085. No gene is listed for this step.
(8) (S)-3-Hydroxy-3-methylglutaryl-CoA => Acetoacetate. (S)-3-Hydroxy-3-methylglutaryl-CoA <=> Acetyl-CoA + Acetoacetate (R01360, EC 4.1.3.4). Catalysed by hydroxymethylglutaryl-CoA lyase: TTHA1526.

## Propanoyl-CoA metabolism, propanoyl-CoA => succinyl-CoA (module M00741, partly present)
(1) Propanoyl-CoA => (S)-Methylmalonyl-CoA. Reaction R01859. No gene is listed for this step.
(2) (S)-Methylmalonyl-CoA <=> (R)-Methylmalonyl-CoA. (R)-Methylmalonyl-CoA <=> (S)-Methylmalonyl-CoA (R02765, EC 5.1.99.1). Catalysed by methylmalonyl-CoA/ethylmalonyl-CoA epimerase: TTHA0392.
(3) (R)-Methylmalonyl-CoA <=> Succinyl-CoA (R00833, EC 5.4.99.2). Catalysed by methylmalonyl-CoA mutase, N-terminal domain: TTHA1039, TTHA1246; methylmalonyl-CoA mutase, C-terminal domain: TTHA1038.

## Further reactions
* 3-Methyl-2-oxobutanoic acid + Thiamin diphosphate => 2-Methyl-1-hydroxypropyl-ThPP. 3-Methyl-2-oxobutanoic acid + Thiamin diphosphate <=> 2-Methyl-1-hydroxypropyl-ThPP + CO2 (R07599, EC 1.2.4.4). Catalysed by 2-oxoisovalerate dehydrogenase E1 component subunit alpha: TTHA0229; 2-oxoisovalerate dehydrogenase E1 component subunit beta: TTHA0230.
* 2-Methyl-1-hydroxypropyl-ThPP + Enzyme N6-(lipoyl)lysine <=> [Dihydrolipoyllysine-residue (2-methylpropanoyl)transferase] S-(2-methylpropanoyl)dihydrolipoyllysine + Thiamin diphosphate (R07600, EC 1.2.4.4). Catalysed by 2-oxoisovalerate dehydrogenase E1 component subunit alpha: TTHA0229; 2-oxoisovalerate dehydrogenase E1 component subunit beta: TTHA0230.
* (S)-3-Methyl-2-oxopentanoic acid + Thiamin diphosphate => 2-Methyl-1-hydroxybutyl-ThPP. (S)-3-Methyl-2-oxopentanoic acid + Thiamin diphosphate <=> 2-Methyl-1-hydroxybutyl-ThPP + CO2 (R07603, EC 1.2.4.4). Catalysed by 2-oxoisovalerate dehydrogenase E1 component subunit alpha: TTHA0229; 2-oxoisovalerate dehydrogenase E1 component subunit beta: TTHA0230.
* Enzyme N6-(lipoyl)lysine + 2-Methyl-1-hydroxybutyl-ThPP => [Dihydrolipoyllysine-residue (2-methylpropanoyl)transferase] S-(2-methylbutanoyl)dihydrolipoyllysine + Thiamin diphosphate. 2-Methyl-1-hydroxybutyl-ThPP + Enzyme N6-(lipoyl)lysine <=> [Dihydrolipoyllysine-residue (2-methylpropanoyl)transferase] S-(2-methylbutanoyl)dihydrolipoyllysine + Thiamin diphosphate (R07604, EC 1.2.4.4). Catalysed by 2-oxoisovalerate dehydrogenase E1 component subunit alpha: TTHA0229; 2-oxoisovalerate dehydrogenase E1 component subunit beta: TTHA0230.
* [Dihydrolipoyllysine-residue (2-methylpropanoyl)transferase] S-(2-methylbutanoyl)dihydrolipoyllysine => (S)-2-Methylbutanoyl-CoA + Enzyme N6-(dihydrolipoyl)lysine. (S)-2-Methylbutanoyl-CoA + Enzyme N6-(dihydrolipoyl)lysine <=> CoA + [Dihydrolipoyllysine-residue (2-methylpropanoyl)transferase] S-(2-methylbutanoyl)dihydrolipoyllysine (R03174, EC 2.3.1.168). Catalysed by 2-oxoisovalerate dehydrogenase E2 component (dihydrolipoyl transacylase): TTHA0232.
* (S)-2-Methylbutanoyl-CoA => 2-Methylbut-2-enoyl-CoA. (S)-2-Methylbutanoyl-CoA + Acceptor <=> 2-Methylbut-2-enoyl-CoA + Reduced acceptor (R03172, EC 1.3.8.1, 1.3.8.7). Catalysed by butyryl-CoA dehydrogenase: TTHB022; acyl-CoA dehydrogenase: TTHB015, TTHA1144.
* 2-Methylacetoacetyl-CoA => Propanoyl-CoA + Acetyl-CoA. Propanoyl-CoA + Acetyl-CoA <=> CoA + 2-Methylacetoacetyl-CoA (R00927, EC 2.3.1.16). Catalysed by acetyl-CoA acyltransferase: TTHA0891.
* Acetyl-CoA <=> Acetoacetyl-CoA. 2 Acetyl-CoA <=> CoA + Acetoacetyl-CoA (R00238, EC 2.3.1.16, 2.3.1.9). Catalysed by acetyl-CoA C-acetyltransferase: TTHA0559; acetyl-CoA acyltransferase: TTHA0891.
* [Dihydrolipoyllysine-residue (2-methylpropanoyl)transferase] S-(2-methylpropanoyl)dihydrolipoyllysine => 2-Methylpropanoyl-CoA + Enzyme N6-(dihydrolipoyl)lysine. 2-Methylpropanoyl-CoA + Enzyme N6-(dihydrolipoyl)lysine <=> CoA + [Dihydrolipoyllysine-residue (2-methylpropanoyl)transferase] S-(2-methylpropanoyl)dihydrolipoyllysine (R02662, EC 2.3.1.168). Catalysed by 2-oxoisovalerate dehydrogenase E2 component (dihydrolipoyl transacylase): TTHA0232.
* 2-Methylpropanoyl-CoA => 2-Methylprop-2-enoyl-CoA. 2-Methylpropanoyl-CoA + Acceptor <=> 2-Methylprop-2-enoyl-CoA + Reduced acceptor (R02661, EC 1.3.8.1, 1.3.8.7). Catalysed by butyryl-CoA dehydrogenase: TTHB022; acyl-CoA dehydrogenase: TTHB015, TTHA1144.
* (S)-3-Hydroxyisobutyrate <=> (S)-Methylmalonate semialdehyde. (S)-3-Hydroxyisobutyrate + NAD+ <=> (S)-Methylmalonate semialdehyde + NADH + H+ (R05066, EC 1.1.1.31). Catalysed by 3-hydroxyisobutyrate dehydrogenase: TTHA0237.
* L-Valine <=> 3-Methyl-2-oxobutanoic acid. L-Valine + 2-Oxoglutarate <=> 3-Methyl-2-oxobutanoic acid + L-Glutamate (R01214, EC 2.6.1.42). Catalysed by branched-chain amino acid aminotransferase: TTHA0124.
* L-Isoleucine <=> (S)-3-Methyl-2-oxopentanoic acid. L-Isoleucine + 2-Oxoglutarate <=> (S)-3-Methyl-2-oxopentanoic acid + L-Glutamate (R02199, EC 2.6.1.42). Catalysed by branched-chain amino acid aminotransferase: TTHA0124.

## Compounds on the reference map, across all species
Acetyl-CoA; Thiamin diphosphate; Succinyl-CoA; Propanoyl-CoA; L-Leucine; 3-Methyl-2-oxobutanoic acid; Acetoacetate; L-Valine; 4-Methyl-2-oxopentanoate; Acetoacetyl-CoA; 2-Methyl-3-oxopropanoate; (S)-3-Hydroxy-3-methylglutaryl-CoA; L-Isoleucine; 2-Methylpropanoyl-CoA; (S)-3-Methyl-2-oxopentanoic acid; (S)-Methylmalonyl-CoA; (R)-3-Amino-2-methylpropanoate; (R)-Methylmalonyl-CoA; Methylmalonate; 3-Methylbutanoyl-CoA; 3-Methylcrotonyl-CoA; 3-Methylglutaconyl-CoA; L-3-Aminoisobutanoate; 2-Methylacetoacetyl-CoA; 2-Methylbut-2-enoyl-CoA; 2-Methylprop-2-enoyl-CoA; (2S,3S)-3-Hydroxy-2-methylbutanoyl-CoA; Branched chain fatty acid; 3-Hydroxyisovaleryl-CoA; (S)-3-Hydroxyisobutyryl-CoA; (S)-3-Hydroxyisobutyrate; (S)-Methylmalonate semialdehyde; Enzyme N6-(lipoyl)lysine; Enzyme N6-(dihydrolipoyl)lysine; 3-Methyl-1-hydroxybutyl-ThPP; [Dihydrolipoyllysine-residue (2-methylpropanoyl)transferase] S-(3-methylbutanoyl)dihydrolipoyllysine; 2-Methyl-1-hydroxypropyl-ThPP; [Dihydrolipoyllysine-residue (2-methylpropanoyl)transferase] S-(2-methylpropanoyl)dihydrolipoyllysine; 2-Methyl-1-hydroxybutyl-ThPP; [Dihydrolipoyllysine-residue (2-methylpropanoyl)transferase] S-(2-methylbutanoyl)dihydrolipoyllysine; (S)-2-Methylbutanoyl-CoA; 3-Hydroxyisovalerate

## Related pathways
* Citrate cycle (TCA cycle); Pyrimidine metabolism; Valine, leucine and isoleucine biosynthesis; Propanoate metabolism; Terpenoid backbone biosynthesis
